# Pyruvate metabolism - Lactiplantibacillus plantarum ST-III
KEGG pathway lps00620
Organism: Lactiplantibacillus plantarum ST-III (Prokaryotes > Bacteria > Bacilli > Lactiplantibacillus)
Derived from the reference map by orthology, which does not show that the pathway is active here.
Class: Metabolism > Carbohydrate metabolism

Pyruvate oxidation, pyruvate => acetyl-CoA (module M00307, complete in this genome)
(1) Pyruvate + Thiamin diphosphate => 2-(alpha-Hydroxyethyl)thiamine diphosphate. Pyruvate + Thiamin diphosphate <=> 2-(alpha-Hydroxyethyl)thiamine diphosphate + CO2 (R00014, EC 1.2.4.1). Catalysed by pyruvate dehydrogenase E1 component subunit alpha: pdhA (LPST_C1778); pyruvate dehydrogenase E1 component subunit beta: pdhB (LPST_C1777).
(2) 2-(alpha-Hydroxyethyl)thiamine diphosphate + Enzyme N6-(lipoyl)lysine <=> [Dihydrolipoyllysine-residue acetyltransferase] S-acetyldihydrolipoyllysine + Thiamin diphosphate (R03270, EC 1.2.4.1). Catalysed by pyruvate dehydrogenase E1 component subunit alpha: pdhA; pyruvate dehydrogenase E1 component subunit beta: pdhB.
(3) [Dihydrolipoyllysine-residue acetyltransferase] S-acetyldihydrolipoyllysine <=> Acetyl-CoA + Enzyme N6-(dihydrolipoyl)lysine. Acetyl-CoA + Enzyme N6-(dihydrolipoyl)lysine <=> CoA + [Dihydrolipoyllysine-residue acetyltransferase] S-acetyldihydrolipoyllysine (R02569, EC 2.3.1.12). Catalysed by pyruvate dehydrogenase E2 component (dihydrolipoyllysine-residue acetyltransferase): pdhC (LPST_C1776).
  Alternative to steps 1-3: Pyruvate => Acetyl-CoA. Pyruvate + CoA + NAD+ <=> Acetyl-CoA + CO2 + NADH + H+ (R00209, EC 1.2.1.104). Catalysed by pyruvate dehydrogenase E1 component subunit alpha: pdhA; pyruvate dehydrogenase E1 component subunit beta: pdhB; dihydrolipoyl dehydrogenase: pdhD (LPST_C1775); pyruvate dehydrogenase E2 component (dihydrolipoyllysine-residue acetyltransferase): pdhC.
(4) Enzyme N6-(dihydrolipoyl)lysine <=> Enzyme N6-(lipoyl)lysine. Enzyme N6-(dihydrolipoyl)lysine + NAD+ <=> Enzyme N6-(lipoyl)lysine + NADH + H+ (R07618, EC 1.8.1.4). Catalysed by dihydrolipoyl dehydrogenase: pdhD.

Phosphate acetyltransferase-acetate kinase pathway, acetyl-CoA => acetate (module M00579, complete in this genome)
(1) Acetyl-CoA <=> Acetyl phosphate. Acetyl-CoA + Orthophosphate <=> CoA + Acetyl phosphate (R00230, EC 2.3.1.8). Catalysed by phosphate acetyltransferase: eutD (LPST_C0630).
(2) Acetyl phosphate <=> Acetate. ATP + Acetate <=> ADP + Acetyl phosphate (R00315, EC 2.7.2.1). Catalysed by acetate kinase: ack1 (LPST_C0172), ack2 (LPST_C0255), ack3 (LPST_C1858).

Further reactions
  Pyruvate <=> Phosphoenolpyruvate. ATP + Pyruvate + H2O <=> AMP + Phosphoenolpyruvate + Orthophosphate (R00199, EC 2.7.9.2). Catalysed by pyruvate, water dikinase: pps (LPST_C1535).
  Phosphoenolpyruvate => Pyruvate. ATP + Pyruvate <=> ADP + Phosphoenolpyruvate (R00200, EC 2.7.1.40). Catalysed by pyruvate kinase: pyk (LPST_C1523).
  Pyruvate => Acetyl phosphate. Pyruvate + Orthophosphate + Oxygen <=> Acetyl phosphate + Hydrogen peroxide + CO2 (R00207, EC 1.2.3.3). Catalysed by pyruvate oxidase: pox1 (LPST_C0666), pox2 (LPST_C0667), pox3 (LPST_C2161), pox4 (LPST_C2931), pox5 (LPST_C2933).
  Acetyl phosphate => Acetate. Acetyl phosphate + H2O <=> Acetate + Orthophosphate (R00317, EC 3.6.1.7). Catalysed by acylphosphatase: LPST_C1225.
  Acetyl-CoA + Formate <=> Pyruvate. Acetyl-CoA + Formate <=> CoA + Pyruvate (R00212, EC 2.3.1.54). Catalysed by formate C-acetyltransferase: pflB2 (LPST_C2728).
  (S)-Malate <=> Pyruvate. (S)-Malate + NAD+ <=> Pyruvate + CO2 + NADH + H+ (R00214, EC 1.1.1.38). Catalysed by malate dehydrogenase (oxaloacetate-decarboxylating): mae (LPST_C0885).
  Pyruvate => Oxaloacetate. ATP + Pyruvate + HCO3- <=> ADP + Orthophosphate + Oxaloacetate (R00344, EC 6.4.1.1). Catalysed by pyruvate carboxylase: pycA (LPST_C1765).
  Acetyl-CoA => Malonyl-CoA. ATP + Acetyl-CoA + HCO3- <=> ADP + Orthophosphate + Malonyl-CoA (R00742, EC 6.4.1.2). Catalysed by acetyl-CoA carboxylase, biotin carboxylase subunit: accC1 (LPST_C0493), accC2 (LPST_C1335); acetyl-CoA carboxylase carboxyl transferase subunit alpha: accA1 (LPST_C0495), accA2 (LPST_C1337); acetyl-CoA carboxylase carboxyl transferase subunit beta: accD1 (LPST_C0494), accD2 (LPST_C1336); acetyl-CoA carboxylase biotin carboxyl carrier protein: accB3 (LPST_C0305), accB1 (LPST_C0492), accB2 (LPST_C1333).
  (R)-Lactate <=> Pyruvate. (R)-Lactate + NAD+ <=> Pyruvate + NADH + H+ (R00704, EC 1.1.1.28). Catalysed by D-lactate dehydrogenase: LPST_C0684, ldhD (LPST_C1647).
  Oxaloacetate <=> Phosphoenolpyruvate. ATP + Oxaloacetate <=> ADP + Phosphoenolpyruvate + CO2 (R00341, EC 4.1.1.49). Catalysed by phosphoenolpyruvate carboxykinase (ATP): pck (LPST_C2797).
  Phosphoenolpyruvate => Pyruvate. Nucleoside triphosphate + Pyruvate <=> NDP + Phosphoenolpyruvate (R02320, EC 2.7.1.40). Catalysed by pyruvate kinase: pyk.
  (S)-Malate <=> Fumarate. (S)-Malate <=> Fumarate + H2O (R01082, EC 4.2.1.2). Catalysed by fumarate hydratase, class II: fumC (LPST_C0891).
  (S)-Malate => (S)-Lactate. (S)-Malate <=> (S)-Lactate + CO2 (R11074, EC 4.1.1.101). Catalysed by malolactic enzyme: mleS (LPST_C0897).
  (S)-Lactate <=> Pyruvate. (S)-Lactate + NAD+ <=> Pyruvate + NADH + H+ (R00703, EC 1.1.1.27). Catalysed by L-lactate dehydrogenase: hicD1 (LPST_C0295), ldhL1 (LPST_C0446), ldh (LPST_C0882), hicD2 (LPST_C1010), hicD3 (LPST_C1952).
  (S)-Lactate <=> (R)-Lactate (R01450, EC 5.1.2.1). Catalysed by lactate racemase: LPST_C0085.
  Acetaldehyde <=> Acetyl-CoA. Acetaldehyde + CoA + NAD+ <=> Acetyl-CoA + NADH + H+ (R00228, EC 1.2.1.10). Catalysed by acetaldehyde dehydrogenase / alcohol dehydrogenase: acdH (LPST_C0274), adhE (LPST_C2992).
  Ethanol <=> Acetaldehyde. Ethanol + NAD+ <=> Acetaldehyde + NADH + H+ (R00754, EC 1.1.1.1). Catalysed by acetaldehyde dehydrogenase / alcohol dehydrogenase: acdH, adhE.

Modules complete in this genome
  Phosphate acetyltransferase-acetate kinase pathway, acetyl-CoA => acetate (M00579)
  Pyruvate oxidation, pyruvate => acetyl-CoA (M00307)
